A KEGG organism pathway
Organism: Pseudomonas aeruginosa NCGM2.S1 (Prokaryotes > Bacteria > other Gammaproteobacteria > Pseudomonas)
The steps and any description are KEGG's general ones. This genome's genes are matched to them by orthology.

Interactions and regulation (reference wiring, genes placed by orthology)
  Orthophosphate is linked to phoR (relation type not given).
  phoR activates phoB by phosphorylation.
  phoB induces expression of phoA.
  Nitrate/Nitrite is linked to narX (relation type not given).
  narX activates narL/NCGM2_3387 [narL] by phosphorylation.
  narL/NCGM2_3387 [narL] induces expression of narG, narH, narJ and narI.
  Magnesium cation is linked to phoQ (relation type not given).
  phoQ activates phoP by phosphorylation.
  phoP induces expression of NCGM2_0198 [phoN].
  Polymyxin B is linked to phoQ (relation type not given).
  Potassium cation is linked to envZ (relation type not given).
  envZ activates ompR by phosphorylation.
  NCGM2_2031 [rstB] activates NCGM2_2030 [rstA] by phosphorylation.
  creC activates creB by phosphorylation.
  cpxR induces expression of mucD.
  rsmA induces expression of lemA.
  lemA activates gacA by phosphorylation.
  Copper is linked to cztS group (cztS, NCGM2_0640 [cusS], NCGM2_2321 [cusS], NCGM2_3904 [cusS]) (relation type not given).
  cztS group activates irlR group (irlR, czrR, copR, NCGM2_2320 [cusR]) by phosphorylation.
  NCGM2_3596 [evgS]/NCGM2_5141 [evgS] activates bvga/NCGM2_4165 [evgA]/NCGM2_5144 [evgA] by phosphorylation.
  L-Noradrenaline/L-Adrenaline activates pmrB/NCGM2_3482 [qseC].
  pmrB/NCGM2_3482 [qseC] activates pmrA/NCGM2_3481 [qseB] by phosphorylation.
  pmrA/NCGM2_3481 [qseB] induces expression of fliC, fliA and motA/motC.
  Potassium cation activates kdpD.
  kdpD activates kdpE by phosphorylation.
  kdpE induces expression of kdpA, kdpB, kdpC and kdpF.
  NCGM2_1483 [tctE] activates NCGM2_1482 [tctD] by phosphorylation.
  NCGM2_1482 [tctD] induces expression of NCGM2_1478 [tctA]/NCGM2_3189 [tctA], NCGM2_1479 [tctB]/NCGM2_3190 [tctB] and NCGM2_1480 [tctC]/NCGM2_3191 [tctC].
  NCGM2_1314 [pprA] activates NCGM2_1311 [pprB] by phosphorylation.
  NCGM2_1311 [pprB] induces expression of csuC group (csuC, csuD, cupC3, cupA3, cupB3, NCGM2_0934 [cupE], NCGM2_0937 [cupE], NCGM2_0938 [cupE], NCGM2_0939 [cupE]), NCGM2_1301 [flp] and cpaF2 group (cpaF2, NCGM2_1302 [cpaB], NCGM2_1303 [cpaC], NCGM2_1304 [cpaE], NCGM2_1306 [tadB], NCGM2_1307 [tadC], NCGM2_1308 [tadD], NCGM2_1310 [tadG]).
  Nitrogen is linked to ntrB (relation type not given).
  ntrB activates ntrC by phosphorylation.
  ntrC induces expression of spuB group (spuB, glnA, NCGM2_0314 [glnA], NCGM2_2455 [glnA], NCGM2_3014 [glnA], NCGM2_4487 [glnA], NCGM2_6287 [glnA], NCGM2_6302 [glnA]).
  Succinate/(S)-Malate/L-Aspartate is linked to dctB/NCGM2_5921 [dctB] (relation type not given).
  dctB/NCGM2_5921 [dctB] activates dctD/NCGM2_5922 [dctD] by phosphorylation.
  dctD/NCGM2_5922 [dctD] induces expression of dctA.
  pilS activates the complex of pilR + rpoN by phosphorylation.
  kinB activates algB by phosphorylation.
  algB induces expression of algD.
  L-Noradrenaline/L-Adrenaline is linked to pmrB/NCGM2_3482 [qseC] (relation type not given).
  The complex of pilJ + chpA + pilI activates pilG and pilH by phosphorylation.
  The complex of cheA + aer group (aer, ctpL, pctB, pctA, pctC, ctpH, NCGM2_0184 [mcp], NCGM2_0188 [mcp], NCGM2_0438 [mcp], NCGM2_0609 [mcp], NCGM2_0956 [mcp], NCGM2_1079 [mcp], NCGM2_1317 [mcp], NCGM2_2133 [mcp], NCGM2_2305 [mcp], NCGM2_2499 [mcp], NCGM2_2538 [mcp], NCGM2_2851 [mcp], NCGM2_3585 [mcp], NCGM2_3668 [mcp], NCGM2_3671 [mcp], NCGM2_4030 [mcp]) + cheW/NCGM2_2348 [cheW] activates cheY, cheB and NCGM2_4480 [cheV] by phosphorylation.
  cheB inhibits aer group by demethylation.
  cheR activates aer group by methylation.
  Colistin (INN)/Polymyxin B (INN) is linked to NCGM2_2708 [parS] (relation type not given).
  NCGM2_2708 [parS] activates NCGM2_2709 [parR] by phosphorylation.
  NCGM2_2709 [parR] represses expression of oprD/opdB/NCGM2_0197 [oprD].
  NCGM2_2709 [parR] induces expression of NCGM2_2994 [mexX] and amrB.
  The complex of wspA + wspB/wspD + wspE activates wspR and wspF by phosphorylation.
  wspF inhibits wspA by demethylation.
  wspR is linked to 3',5'-Cyclic diGMP (relation type not given).
  chpA activates NCGM2_5784 [chpB] by phosphorylation.
  NCGM2_5784 [chpB] inhibits pilJ by demethylation.
  pilK activates pilJ by methylation.
  Fe-enterobactin is linked to pirS/pfeS (relation type not given).
  pirS/pfeS activates pirR/pfeR by phosphorylation.
  pirR/pfeR induces expression of pirA/pfeA.
  wspC activates wspA by methylation.
  algZ activates algR by phosphorylation.
  algR induces expression of algD.
  fleQ induces expression of fleS.
  fleS activates fleR by phosphorylation.
  rpoN induces expression of fleS.
  rpoN induces expression of NCGM2_2224 [aauS].
  NCGM2_2224 [aauS] activates NCGM2_2223 [aauR] by phosphorylation.
  NCGM2_2223 [aauR] induces expression of ansB, gltL, gltK, gltJ and ybeJ.
  L-Glutamate is linked to NCGM2_2224 [aauS] (relation type not given).
  NCGM2_1107 [regB] activates NCGM2_1108 [regA] by phosphorylation.
  NCGM2_1108 [regA] induces expression of nirM, NCGM2_1172 [UQCRFS1], NCGM2_1173 [CYTB], NCGM2_1174 [CYC1], ccoN/ccoN-2, ccoO, NCGM2_2441 [ccoQ]/NCGM2_2445 [ccoQ], ccoP, cioA and cioB.
  NCGM2_3929 [sagS] activates NCGM2_4476 [hptB] by phosphorylation.
  NCGM2_4476 [hptB] activates NCGM2_4477 [hsbR] by phosphorylation.
  NCGM2_4477 [hsbR] inhibits NCGM2_4478 [hsbA] by phosphorylation.
  NCGM2_4478 [hsbA] inhibits flgM.
  flgM inhibits fliA.
  NCGM2_2502 [two-component system, sensor histidine kinase] activates NCGM2_4476 [hptB] by phosphorylation.
  NCGM2_2948 [two-component system, sensor histidine kinase] activates NCGM2_4476 [hptB] by phosphorylation.

Genes
  phoR (NCGM2_6128): two-component sensor [K07636; EC 2.7.13.3]
  phoB (NCGM2_6127): two-component response regulator [K07657]
  phoA (NCGM2_4423): alkaline phosphatase [K01077; EC 3.1.3.1]
  NCGM2_5100: hypothetical protein [K01113; EC 3.1.3.1]
  NCGM2_3556: hypothetical protein [K02040]
  NCGM2_6136: hypothetical protein [K02040]
  phoQ (NCGM2_2053): two-component sensor [K07637; EC 2.7.13.3]
  phoP (NCGM2_2052): two-component response regulator [K07660]
  NCGM2_0198: putative acid phosphatase [K09474; EC 3.1.3.2]
  envZ (NCGM2_5959): two-component sensor [K07638; EC 2.7.13.3]
  ompR (NCGM2_5960): osmolarity response regulator [K07659]
  cpxR (NCGM2_4319): putative two-component response regulator [K07662]
  NCGM2_2031: two-component sensor [K07639; EC 2.7.13.3]
  NCGM2_2030: two-component response regulator [K07661]
  mucD (NCGM2_1493): serine protease [K04771; EC 3.4.21.107]
  creC (NCGM2_5733): sensory histidine kinase [K07641; EC 2.7.13.3]
  creB (NCGM2_5734): DNA-binding response regulator [K07663]
  NCGM2_3534: putative RND efflux membrane fusion protein [K07799]
  NCGM2_3533: putative RND efflux transporter [K07788]
  NCGM2_3532: putative efflux transporter [K07789]
  arnB (NCGM2_4678): UDP-4-amino-4-deoxy-L-arabinose-oxoglutarate aminotransferase [K07806; EC 2.6.1.87]
  NCGM2_0640: putative two-component sensor [K07644; EC 2.7.13.3]
  NCGM2_2321: putative two-component sensor [K07644; EC 2.7.13.3]
  cztS (NCGM2_3529): putative two-component sensor [K07644; EC 2.7.13.3]
  NCGM2_3904: putative two-component sensor [K07644; EC 2.7.13.3]
  irlR (NCGM2_0641): two-component response regulator [K07665]
  NCGM2_2320: putative two-component response regulator [K07665]
  czrR (NCGM2_3528): putative two-component response regulator [K07665]
  copR (NCGM2_3903): putative two-component response regulator [K07665]
  pmrB (NCGM2_0757): two-component regulator system signal sensor kinase [K07645; EC 2.7.13.3]
  NCGM2_3482: two-component sensor [K07645; EC 2.7.13.3]
  pmrA (NCGM2_0758): two-component response regulator [K07666]
  NCGM2_3481: two-component response regulator [K07666]
  fliC (NCGM2_1959): A-type flagellin [K02406]
  fliA (NCGM2_2339): flagellar biosynthesis sigma factor [K02405]
  motA (NCGM2_0566): flagellar motor protein [K02556]
  motC (NCGM2_2345): flagellar motor protein [K02556]
  kdpD (NCGM2_2527): two-component sensor [K07646; EC 2.7.13.3]
  kdpE (NCGM2_2528): two-component response regulator [K07667]
  kdpA (NCGM2_2524): potassium-transporting ATPase subunit A [K01546]
  kdpB (NCGM2_2525): potassium-transporting ATPase, B chain [K01547; EC 7.2.2.6]
  kdpC (NCGM2_2526): potassium-transporting ATPase subunit C [K01548]
  kdpF (NCGM2_2523): KdpF protein [K01545]
  NCGM2_1483: two-component sensor [K07649; EC 2.7.13.3]
  NCGM2_1482: two-component response regulator [K07774]
  NCGM2_1478: hypothetical protein [K07793]
  NCGM2_3189: hypothetical protein [K07793]
  NCGM2_1479: hypothetical protein [K07794]
  NCGM2_3190: hypothetical protein [K07794]
  NCGM2_1480: hypothetical protein [K07795]
  NCGM2_3191: hypothetical protein [K07795]
  ctaA (NCGM2_0116): hypothetical protein [K02259; EC 1.17.99.9]
  dnaA (NCGM2_0001): chromosomal replication initiation protein [K02313]
  NCGM2_1702: hypothetical protein [K14205; EC 2.3.2.3]
  NCGM2_2708: putative two-component sensor [K18072; EC 2.7.13.3]
  NCGM2_2709: putative two-component response regulator [K18073]
  NCGM2_0197: putative porin [K18093; EC 3.4.21.-]
  oprD (NCGM2_1765): basic amino acid, basic peptide and imipenem outer membrane porin [K18093; EC 3.4.21.-]
  opdB (NCGM2_3727): putative porin [K18093; EC 3.4.21.-]
  NCGM2_2994: periplasmic multidrug efflux lipoprotein [K18094]
  amrB (NCGM2_2993): multidrug efflux protein [K18095]
  NCGM2_4966: hypothetical protein [K08641; EC 3.4.13.22]
  NCGM2_1475: hypothetical protein [K18346]
  pirS (NCGM2_1713): two-component sensor [K19609; EC 2.7.13.3]
  pfeS (NCGM2_3714): two-component sensor [K19609; EC 2.7.13.3]
  pirR (NCGM2_1712): two-component response regulator [K19610]
  pfeR (NCGM2_3713): two-component response regulator [K19610]
  pirA (NCGM2_1714): outer membrane receptor [K19611]
  pfeA (NCGM2_3715): outer membrane receptor [K19611]
  sfcA (NCGM2_4610): malate dehydrogenase [K00027; EC 1.1.1.38]
  algZ (NCGM2_6025): alginate biosynthesis protein [K08082; EC 2.7.13.3]
  algR (NCGM2_6024): alginate biosynthesis regulatory protein [K08083]
  algD (NCGM2_4665): GDP-mannose 6-dehydrogenase [K00066; EC 1.1.1.132]
  narX (NCGM2_5067): two-component sensor [K07673; EC 2.7.13.3]
  NCGM2_3387: putative transcriptional regulator [K07684]
  narL (NCGM2_5068): transcriptional regulator [K07684]
  narG (NCGM2_5063): putative respiratory nitrate reductase alpha subunit [K00370; EC 1.7.5.1, 1.7.99.-]
  narH (NCGM2_5062): respiratory nitrate reductase beta subunit [K00371; EC 1.7.5.1, 1.7.99.-]
  narI (NCGM2_5060): respiratory nitrate reductase gamma chain [K00374; EC 1.7.5.1, 1.7.99.-]
  narJ (NCGM2_5061): respiratory nitrate reductase delta chain [K00373]
  exaD (NCGM2_2952): putative sensor kinase [K07675; EC 2.7.13.3]
  NCGM2_4010: putative transcriptional regulator [K07687]
  NCGM2_4845: putative two-component response regulator [K07687]
  rcsB (NCGM2_5281): putative response regulator [K07687]
  lemA (NCGM2_1711): sensor/response regulator hybrid [K07678; EC 2.7.13.3]
  gacA (NCGM2_3601): response regulator GacA [K07689]
  rsmA (NCGM2_1683): RsmA, regulator of secondary metabolites [K03563]
  NCGM2_3596: putative sensor/response regulator hybrid [K07679; EC 2.7.13.3]
  NCGM2_5141: two-component sensor [K07679; EC 2.7.13.3]
  bvga (NCGM2_0034): putative two-component response regulator [K07690]
  NCGM2_4165: putative two-component response regulator [K07690]
  NCGM2_5144: putative two-component response regulator [K07690]
  NCGM2_1314: putative two-component sensor [K27076; EC 2.7.13.3]
  NCGM2_1311: putative two-component response regulator [K27077]
  NCGM2_0934: hypothetical protein [K27078]
  NCGM2_0937: hypothetical protein [K27078]
  NCGM2_0938: hypothetical protein [K27078]
  NCGM2_0939: hypothetical protein [K27078]
  csuC (NCGM2_0936): putative pili assembly chaperone [K07346]
  csuD (NCGM2_0935): hypothetical protein [K07347]
  cupC3 (NCGM2_1848): usher [K07347]
  cupA3 (NCGM2_3108): usher [K07347]
  cupB3 (NCGM2_5285): usher [K07347]
  NCGM2_1301: hypothetical protein [K02651]
  NCGM2_1302: putative pilus assembly protein [K02279]
  NCGM2_1303: putative type II secretion system protein [K02280]
  NCGM2_1304: hypothetical protein [K02282]
  cpaF2 (NCGM2_1305): putative type II secretion system protein [K02283; EC 7.4.2.8]
  NCGM2_1306: hypothetical protein [K12510]
  NCGM2_1307: hypothetical protein [K12511]
  NCGM2_1308: putative pilus assembly protein [K27079]
  NCGM2_1310: hypothetical protein [K27080]
  glnD (NCGM2_4789): PII uridylyl-transferase [K00990; EC 2.7.7.59]
  ntrB (NCGM2_0385): two-component sensor [K07708; EC 2.7.13.3]
  ntrC (NCGM2_0384): two-component response regulator [K07712]
  spuB (NCGM2_0312): glutamine synthetase [K01915; EC 6.3.1.2]
  NCGM2_0314: putative glutamine synthetase [K01915; EC 6.3.1.2]
  glnA (NCGM2_0390): glutamine synthetase [K01915; EC 6.3.1.2]
  NCGM2_2455: putative glutamine synthetase [K01915; EC 6.3.1.2]
  NCGM2_3014: putative glutamine synthetase [K01915; EC 6.3.1.2]
  NCGM2_4487: putative glutamine synthetase [K01915; EC 6.3.1.2]
  NCGM2_6287: putative glutamine synthetase [K01915; EC 6.3.1.2]
  NCGM2_6302: putative glutamine synthetase [K01915; EC 6.3.1.2]
  cbrB (NCGM2_0813): two-component response regulator [K07713]
  NCGM2_2976: hypothetical protein [K02106]
  yfcY (NCGM2_0747): acetyl-CoA acetyltransferase [K00626; EC 2.3.1.9]
  NCGM2_2636: acetyl-CoA acetyltransferase [K00626; EC 2.3.1.9]
  atoB (NCGM2_2975): acetyl-CoA acetyltransferase [K00626; EC 2.3.1.9]
  NCGM2_3561: putative acyl-CoA thiolase [K00626; EC 2.3.1.9]
  NCGM2_5119: putative acyl-CoA thiolase [K00626; EC 2.3.1.9]
  NCGM2_5921: two-component sensor [K10125; EC 2.7.13.3]
  dctB (NCGM2_6291): putative two-component sensor [K10125; EC 2.7.13.3]
  NCGM2_5922: two-component response regulator [K10126]
  dctD (NCGM2_6290): putative two-component response regulator [K10126]
  dctA (NCGM2_0123): C4-dicarboxylate transporter [K11103]
  dctA (NCGM2_2057): C4-dicarboxylate transporter [K11103]
  pilS (NCGM2_1049): two-component sensor [K02668; EC 2.7.13.3]
  pilR (NCGM2_1048): two-component response regulator [K02667]
  rpoN (NCGM2_1140): RNA polymerase factor sigma-54 [K03092]
  kinB (NCGM2_6263): putative two-component sensor [K11383; EC 2.7.13.3]
  algB (NCGM2_6262): two-component response regulator [K11384]
  cheR (NCGM2_0183): putative chemotaxis protein methyltransferase [K00575; EC 2.1.1.80]
  cheR (NCGM2_4479): putative chemotaxis protein methyltransferase [K00575; EC 2.1.1.80]
  NCGM2_0184: putative chemotaxis transducer [K03406]
  NCGM2_0188: putative chemotaxis transducer [K03406]
  NCGM2_0438: putative chemotaxis transducer [K03406]
  NCGM2_0609: putative methyl-accepting chemotaxis protein [K03406]
  ctpL (NCGM2_0684): putative chemotaxis transducer [K03406]
  NCGM2_0956: putative chemotaxis transducer [K03406]
  NCGM2_1079: putative chemotaxis transducer [K03406]
  pctB (NCGM2_1296): chemotactic transducer [K03406]
  pctA (NCGM2_1297): chemotactic transducer [K03406]
  pctC (NCGM2_1300): chemotactic transducer [K03406]
  NCGM2_1317: putative chemotaxis transducer [K03406]
  NCGM2_2133: putative methyl-accepting chemotaxis transducer [K03406]
  NCGM2_2305: putative chemotaxis transducer [K03406]
  NCGM2_2499: putative methyl-accepting chemotaxis transducer [K03406]
  NCGM2_2538: putative methyl-accepting chemotaxis transducer [K03406]
  NCGM2_2851: putative chemotaxis transducer [K03406]
  ctpH (NCGM2_3571): putative chemotaxis transducer [K03406]
  NCGM2_3585: putative methyl-accepting chemotaxis transducer [K03406]
  NCGM2_3668: putative chemotaxis transducer [K03406]
  NCGM2_3671: putative chemotaxis transducer [K03406]
  NCGM2_4030: putative chemotaxis transducer [K03406]
  aer (NCGM2_2450): aerotaxis receptor [K03776]
  cheW (NCGM2_0185): putative purine-binding chemotaxis protein [K03408]
  NCGM2_2348: CheW domain-containing protein [K03408]
  cheW (NCGM2_2349): putative purine-binding chemotaxis protein [K03408]
  cheA (NCGM2_0186): putative two-component sensor [K03407; EC 2.7.13.3]
  cheA (NCGM2_2343): putative two-component sensor [K03407; EC 2.7.13.3]
  cheY (NCGM2_0187): putative two-component response regulator [K03413]
  cheY (NCGM2_2340): two-component response regulator [K03413]
  cheB (NCGM2_0181): chemotaxis-specific methylesterase [K03412; EC 3.1.1.61, 3.5.1.44]
  cheB (NCGM2_2344): chemotaxis-specific methylesterase [K03412; EC 3.1.1.61, 3.5.1.44]
  NCGM2_4480: putative chemotaxis protein [K03415]
  pilK (NCGM2_5786): methyltransferase [K02661]
  pilJ (NCGM2_5787): twitching motility protein [K02660]
  pilI (NCGM2_5788): twitching motility protein [K02659]
  chpA (NCGM2_5785): chemotaxis protein histidine kinase [K06596]
  pilG (NCGM2_5790): twitching motility protein [K02657]
  pilH (NCGM2_5789): twitching motility protein [K02658]
  NCGM2_5784: methylesterase [K06597]
  chpC (NCGM2_5783): putative chemotaxis protein [K06598]
  wspC (NCGM2_4837): putative methyltransferase [K13486]
  wspA (NCGM2_4839): putative chemotaxis transducer [K13487]
  wspB (NCGM2_4838): hypothetical protein [K13488]
  wspD (NCGM2_4836): CheW domain-containing protein [K13489]
  wspE (NCGM2_4835): putative chemotaxis sensor/effector fusion protein [K13490]
  wspF (NCGM2_4834): chemotaxis-specific methylesterase [K13491; EC 3.1.1.61]
  wspR (NCGM2_4833): two-component response regulator [K11444; EC 2.7.7.65]
  dctP (NCGM2_0975): putative c4-dicarboxylate-binding protein [K11688]
  dctP (NCGM2_1662): C4-dicarboxylate-binding periplasmic protein [K11688]
  NCGM2_4963: hypothetical protein [K11688]
  NCGM2_5923: c4-dicarboxylate-binding protein [K11688]
  dctQ (NCGM2_1663): C4-dicarboxylate transporter [K11689]
  NCGM2_4964: hypothetical protein [K11689]
  NCGM2_5924: dicarboxylate transporter [K11689]
  dctM (NCGM2_1664): C4-dicarboxylate transporter [K11690]
  NCGM2_4965: putative transporter [K11690]
  NCGM2_5925: C4-dicarboxylate transporter [K11690]
  fleQ (NCGM2_1964): transcriptional regulator [K10941]
  fleS (NCGM2_1965): two-component sensor [K10942; EC 2.7.13.3]
  fleR (NCGM2_1966): two-component response regulator [K10943]
  NCGM2_2224: putative two-component sensor [K17060; EC 2.7.13.3]
  NCGM2_2223: putative two-component response regulator [K17061]
  gltL (NCGM2_2227): putative ATP-binding component of ABC transporter [K10004; EC 7.4.2.1]
  gltK (NCGM2_2228): putative permease of ABC transporter [K10002]
  gltJ (NCGM2_2229): putative permease of ABC transporter [K10003]
  ybeJ (NCGM2_2230): putative binding protein component of ABC transporter [K10001]
  ansB (NCGM2_2225): glutaminase-asparaginase [K05597; EC 3.5.1.38]
  NCGM2_0337: putative transcriptional regulator [K10914]
  NCGM2_3912: putative transcriptional regulator [K10914]
  vfr (NCGM2_5551): cAMP-regulatory protein [K10914]
  glsA (NCGM2_2529): glutaminase [K01425; EC 3.5.1.2]
  NCGM2_1107: putative two-component sensor [K15011; EC 2.7.13.3]
  NCGM2_1108: putative two-component response regulator [K15012]
  NCGM2_1172: putative cytochrome c reductase iron-sulfur subunit [K00411; EC 7.1.1.8]
  NCGM2_1173: putative cytochrome b [K00412]
  NCGM2_1174: putative cytochrome c1 precursor [K00413]
  nirM (NCGM2_5678): cytochrome c-551 precursor [K08738]
  ccoN (NCGM2_2443): cbb3-type cytochrome oxidase subunit [K00404; EC 7.1.1.9]
  ccoN (NCGM2_2447): cbb3-type putative cytochrome oxidase subunit [K00404; EC 7.1.1.9]
  ccoN-2 (NCGM2_2772): cbb3-type putative cytochrome c oxidase subunit [K00404; EC 7.1.1.9]
  ccoN (NCGM2_5334): cbb3-type cytochrome c oxidase subunit [K00404; EC 7.1.1.9]
  ccoO (NCGM2_2442): cbb3-type putative cytochrome c oxidase subunit II [K00405]
  ccoO (NCGM2_2446): putative cytochrome c oxidase subunit [K00405]
  NCGM2_2441: putative cytochrome c oxidase subunit [K00407]
  NCGM2_2445: putative cytochrome c oxidase subunit [K00407]
  ccoP (NCGM2_2440): cbb3-type putative cytochrome c oxidase subunit III [K00406]
  ccoP (NCGM2_2444): cbb3-type putative cytochrome c oxidase subunit III [K00406]
  cioA (NCGM2_5124): cyanide insensitive terminal oxidase [K00425; EC 7.1.1.7]
  cioB (NCGM2_5123): cyanide insensitive terminal oxidase [K00426; EC 7.1.1.7]
  ompH (NCGM2_0544): putative outer membrane efflux protein precursor [K12340]
  NCGM2_1001: putative outer membrane protein [K12340]
  ompK (NCGM2_5347): putative outer membrane protein precursor [K12340]
  ptpA (NCGM2_4092): phosphotyrosine protein phosphatase [K25307; EC 3.1.3.48]
  rhlI (NCGM2_4616): autoinducer synthesis protein [K13061; EC 2.3.1.184]
  NCGM2_2829: ECF subfamily RNA polymerase sigma-70 factor [K23514]
  NCGM2_3027: RNA polymerase sigma factor [K23514]
  NCGM2_3470: ECF subfamily RNA polymerase sigma-70 factor [K23514]
  fecI (NCGM2_5089): RNA polymerase sigma factor [K23514]
  fiuI (NCGM2_5724): RNA polymerase sigma factor [K23514]
  NCGM2_0157: putative transmembrane sensor [K07165]
  NCGM2_0630: putative transmembrane sensor [K07165]
  NCGM2_2187: putative transmembrane sensor [K07165]
  NCGM2_2252: putative transmembrane sensor [K07165]
  NCGM2_2828: putative transmembrane sensor [K07165]
  NCGM2_3028: putative Fe2+-dicitrate sensor, membrane component [K07165]
  NCGM2_3074: putative transmembrane sensor protein [K07165]
  NCGM2_3469: transmembrane sensor [K07165]
  NCGM2_3749: Fe2+-dicitrate sensor [K07165]
  NCGM2_4546: putative transmembrane sensor [K07165]
  fecR (NCGM2_5090): putative transmembrane sensor [K07165]
  fiuR (NCGM2_5725): putative transmembrane sensor [K07165]
  NCGM2_3929: putative sensor/response regulator hybrid [K20973; EC 2.7.13.3]
  NCGM2_2502: putative sensor/response regulator hybrid [K20974; EC 2.7.13.3]
  NCGM2_2948: putative two-component sensor [K20975; EC 2.7.13.3]
  NCGM2_4476: histidine phosphotransfer domain-containing protein [K20976]
  NCGM2_4477: putative two-component response regulator [K20977]
  NCGM2_4478: hypothetical protein [K20978]
  flgM (NCGM2_4482): hypothetical protein [K02398]

This pathway is Two-component system - Pseudomonas aeruginosa NCGM2.S1.
KEGG pathway pnc02020
Class: Environmental Information Processing > Signal transduction
